# Purine metabolism - Pseudomonas putida W619
KEGG pathway ppw00230
Organism: Pseudomonas putida W619 (Prokaryotes > Bacteria > other Gammaproteobacteria > Pseudomonas)
Genes are placed on KEGG's reference pathway by orthology. The organism may not use every step.
Class: Metabolism > Nucleotide metabolism

[De novo purine biosynthesis, PRPP + glutamine => IMP (module M00048, complete in this genome)]
1. 5-Phospho-alpha-D-ribose 1-diphosphate + L-Glutamine => 5-Phosphoribosylamine. 5-Phosphoribosylamine + Diphosphate + L-Glutamate <=> L-Glutamine + 5-Phospho-alpha-D-ribose 1-diphosphate + H2O (R01072, EC 2.4.2.14). Catalysed by amidophosphoribosyltransferase: PputW619_1561.
2. 5-Phosphoribosylamine => 5'-Phosphoribosylglycinamide. ATP + 5-Phosphoribosylamine + Glycine <=> ADP + Orthophosphate + 5'-Phosphoribosylglycinamide (R04144, EC 6.3.4.13). Catalysed by phosphoribosylamine---glycine ligase: PputW619_4613.
3. 5'-Phosphoribosylglycinamide => 5'-Phosphoribosyl-N-formylglycinamide. 10-Formyltetrahydrofolate + 5'-Phosphoribosylglycinamide <=> Tetrahydrofolate + 5'-Phosphoribosyl-N-formylglycinamide (R04325, EC 2.1.2.2). Catalysed by phosphoribosylglycinamide formyltransferase 1: PputW619_1222. Alternatively: Formate + ATP + 5'-Phosphoribosylglycinamide <=> ADP + Orthophosphate + 5'-Phosphoribosyl-N-formylglycinamide (R06974, EC 6.3.1.21). Catalysed by phosphoribosylglycinamide formyltransferase 2: PputW619_4162.
4. 5'-Phosphoribosyl-N-formylglycinamide => 2-(Formamido)-N1-(5'-phosphoribosyl)acetamidine. ATP + 5'-Phosphoribosyl-N-formylglycinamide + L-Glutamine + H2O <=> ADP + Orthophosphate + 2-(Formamido)-N1-(5'-phosphoribosyl)acetamidine + L-Glutamate (R04463, EC 6.3.5.3). Catalysed by phosphoribosylformylglycinamidine synthase: PputW619_4189.
5. 2-(Formamido)-N1-(5'-phosphoribosyl)acetamidine => Aminoimidazole ribotide. ATP + 2-(Formamido)-N1-(5'-phosphoribosyl)acetamidine <=> ADP + Orthophosphate + Aminoimidazole ribotide (R04208, EC 6.3.3.1). Catalysed by phosphoribosylformylglycinamidine cyclo-ligase: PputW619_1223.
6. Aminoimidazole ribotide => 5-Carboxyamino-1-(5-phospho-D-ribosyl)imidazole. ATP + Aminoimidazole ribotide + HCO3- <=> ADP + Orthophosphate + 5-Carboxyamino-1-(5-phospho-D-ribosyl)imidazole (R07404, EC 6.3.4.18). Catalysed by 5-(carboxyamino)imidazole ribonucleotide synthase: PputW619_0139.
7. 5-Carboxyamino-1-(5-phospho-D-ribosyl)imidazole <=> 1-(5-Phospho-D-ribosyl)-5-amino-4-imidazolecarboxylate (R07405, EC 5.4.99.18). Catalysed by 5-(carboxyamino)imidazole ribonucleotide mutase: PputW619_0138.
8. 1-(5-Phospho-D-ribosyl)-5-amino-4-imidazolecarboxylate <=> 1-(5'-Phosphoribosyl)-5-amino-4-(N-succinocarboxamide)-imidazole. ATP + 1-(5-Phospho-D-ribosyl)-5-amino-4-imidazolecarboxylate + L-Aspartate <=> ADP + Orthophosphate + 1-(5'-Phosphoribosyl)-5-amino-4-(N-succinocarboxamide)-imidazole (R04591, EC 6.3.2.6). Catalysed by phosphoribosylaminoimidazole-succinocarboxamide synthase: PputW619_3972.
9. 1-(5'-Phosphoribosyl)-5-amino-4-(N-succinocarboxamide)-imidazole <=> 1-(5'-Phosphoribosyl)-5-amino-4-imidazolecarboxamide. 1-(5'-Phosphoribosyl)-5-amino-4-(N-succinocarboxamide)-imidazole <=> Fumarate + 1-(5'-Phosphoribosyl)-5-amino-4-imidazolecarboxamide (R04559, EC 4.3.2.2). Catalysed by adenylosuccinate lyase: PputW619_3420.
10. 1-(5'-Phosphoribosyl)-5-amino-4-imidazolecarboxamide => 1-(5'-Phosphoribosyl)-5-formamido-4-imidazolecarboxamide. 10-Formyltetrahydrofolate + 1-(5'-Phosphoribosyl)-5-amino-4-imidazolecarboxamide <=> Tetrahydrofolate + 1-(5'-Phosphoribosyl)-5-formamido-4-imidazolecarboxamide (R04560, EC 2.1.2.3). Catalysed by phosphoribosylaminoimidazolecarboxamide formyltransferase / IMP cyclohydrolase: PputW619_4612.
11. 1-(5'-Phosphoribosyl)-5-formamido-4-imidazolecarboxamide <=> IMP. IMP + H2O <=> 1-(5'-Phosphoribosyl)-5-formamido-4-imidazolecarboxamide (R01127, EC 3.5.4.10). Catalysed by phosphoribosylaminoimidazolecarboxamide formyltransferase / IMP cyclohydrolase: PputW619_4612.

[Adenine ribonucleotide degradation, AMP => Urate (module M00958, complete in this genome)]
1. AMP => IMP. Reaction R00181. No gene is listed for this step.
2. IMP => Inosine. IMP + H2O <=> Inosine + Orthophosphate (R01126, EC 3.1.3.5, 3.1.3.-). Catalysed by 5'-nucleotidase: PputW619_2065; 5'/3'-nucleotidase: PputW619_4055; GMP/IMP 5'-nucleotidase: PputW619_4951.
3. From the substrate of step 1: AMP => Adenosine. AMP + H2O <=> Adenosine + Orthophosphate (R00183, EC 3.1.3.5). Catalysed by 5'-nucleotidase: PputW619_2065; 5'/3'-nucleotidase: PputW619_4055.
4. Adenosine => Inosine. Adenosine + H2O <=> Inosine + Ammonia (R01560, EC 3.5.4.4). Catalysed by purine-nucleoside/S-methyl-5'-thioadenosine phosphorylase / adenosine deaminase: PputW619_4546.
5. Inosine <=> Hypoxanthine. Inosine + Orthophosphate <=> Hypoxanthine + alpha-D-Ribose 1-phosphate (R01863, EC 2.4.2.1). Catalysed by purine-nucleoside/S-methyl-5'-thioadenosine phosphorylase / adenosine deaminase: PputW619_4546; purine/pyrimidine-nucleoside phosphorylase: PputW619_3567.
6. Hypoxanthine => Xanthine. Hypoxanthine + NAD+ + H2O <=> Xanthine + NADH + H+ (R01768, EC 1.17.1.4). Catalysed by xanthine dehydrogenase YagR molybdenum-binding subunit: PputW619_2856; xanthine dehydrogenase YagS FAD-binding subunit: PputW619_2855; xanthine dehydrogenase small subunit: PputW619_3604; xanthine dehydrogenase large subunit: PputW619_3605; xanthine dehydrogenase YagT iron-sulfur-binding subunit: PputW619_2854.
7. Xanthine => Urate. Xanthine + NAD+ + H2O <=> Urate + NADH + H+ (R02103, EC 1.17.1.4). Catalysed by xanthine dehydrogenase YagR molybdenum-binding subunit: PputW619_2856; xanthine dehydrogenase YagS FAD-binding subunit: PputW619_2855; xanthine dehydrogenase small subunit: PputW619_3604; xanthine dehydrogenase large subunit: PputW619_3605; xanthine dehydrogenase YagT iron-sulfur-binding subunit: PputW619_2854.

[Guanine ribonucleotide biosynthesis, IMP => GDP,GTP (module M00050, complete in this genome)]
1. IMP => Xanthosine 5'-phosphate. IMP + NAD+ + H2O <=> Xanthosine 5'-phosphate + NADH + H+ (R01130, EC 1.1.1.205). Catalysed by IMP dehydrogenase: PputW619_4194.
2. Xanthosine 5'-phosphate => GMP. ATP + Xanthosine 5'-phosphate + Ammonia <=> AMP + Diphosphate + GMP (R01230, EC 6.3.5.2). Catalysed by GMP synthase (glutamine-hydrolysing): PputW619_4193. Alternatively: ATP + Xanthosine 5'-phosphate + L-Glutamine + H2O <=> AMP + Diphosphate + GMP + L-Glutamate (R01231, EC 6.3.5.2). Catalysed by GMP synthase (glutamine-hydrolysing): PputW619_4193.
3. GMP <=> GDP. ATP + GMP <=> ADP + GDP (R00332, EC 2.7.4.8). Catalysed by guanylate kinase: PputW619_0177.
4. GDP <=> GTP. ATP + GDP <=> ADP + GTP (R00330, EC 2.7.4.6). Catalysed by nucleoside-diphosphate kinase: PputW619_4329.

[Adenine ribonucleotide biosynthesis, IMP => ADP,ATP (module M00049, complete in this genome)]
1. IMP => N6-(1,2-Dicarboxyethyl)-AMP. GTP + IMP + L-Aspartate <=> GDP + Orthophosphate + N6-(1,2-Dicarboxyethyl)-AMP (R01135, EC 6.3.4.4). Catalysed by adenylosuccinate synthase: PputW619_4680.
2. N6-(1,2-Dicarboxyethyl)-AMP => AMP. N6-(1,2-Dicarboxyethyl)-AMP <=> Fumarate + AMP (R01083, EC 4.3.2.2). Catalysed by adenylosuccinate lyase: PputW619_3420.
3. AMP <=> ADP. ATP + AMP <=> 2 ADP (R00127, EC 2.7.4.3). Catalysed by adenylate kinase: PputW619_4111.
4. ADP <=> ATP. ATP + NDP <=> ADP + Nucleoside triphosphate (R00331, EC 2.7.4.6). Catalysed by nucleoside-diphosphate kinase: PputW619_4329.

[Deoxyribonucleotide biosynthesis, ADP/GDP/CDP/UDP => dATP/dGTP/dCTP/dUTP (module M00053, complete in this genome)]
1. ADP => dADP. dADP + Thioredoxin disulfide + H2O <=> Thioredoxin + ADP (R02017, EC 1.17.4.1). Catalysed by ribonucleoside-diphosphate reductase alpha chain: PputW619_1192; ribonucleoside-diphosphate reductase beta chain: PputW619_1191.
2. dADP <=> dATP. ATP + dADP <=> ADP + dATP (R01137, EC 2.7.4.6). Catalysed by nucleoside-diphosphate kinase: PputW619_4329.
3. New starting compound: GDP => dGDP. dGDP + Thioredoxin disulfide + H2O <=> GDP + Thioredoxin (R02019, EC 1.17.4.1). Catalysed by ribonucleoside-diphosphate reductase alpha chain: PputW619_1192; ribonucleoside-diphosphate reductase beta chain: PputW619_1191.
4. dGDP <=> dGTP. ATP + dGDP <=> ADP + dGTP (R01857, EC 2.7.4.6). Catalysed by nucleoside-diphosphate kinase: PputW619_4329.
5. New starting compound: CDP => dCDP. dCDP + Thioredoxin disulfide + H2O <=> Thioredoxin + CDP (R02024, EC 1.17.4.1). Catalysed by ribonucleoside-diphosphate reductase alpha chain: PputW619_1192; ribonucleoside-diphosphate reductase beta chain: PputW619_1191.
6. dCDP => dCTP. ATP + dCDP <=> ADP + dCTP (R02326, EC 2.7.4.6). Catalysed by nucleoside-diphosphate kinase: PputW619_4329.
7. New starting compound: UDP => dUDP. dUDP + Thioredoxin disulfide + H2O <=> Thioredoxin + UDP (R02018, EC 1.17.4.1). Catalysed by ribonucleoside-diphosphate reductase alpha chain: PputW619_1192; ribonucleoside-diphosphate reductase beta chain: PputW619_1191.
8. dUDP => dUTP. ATP + dUDP <=> ADP + dUTP (R02331, EC 2.7.4.6). Catalysed by nucleoside-diphosphate kinase: PputW619_4329.

[Guanine ribonucleotide degradation, GMP => Urate (module M00959, complete in this genome)]
1. GMP => Guanosine. GMP + H2O <=> Guanosine + Orthophosphate (R01227, EC 3.1.3.5, 3.1.3.-). Catalysed by 5'-nucleotidase: PputW619_2065; 5'/3'-nucleotidase: PputW619_4055; GMP/IMP 5'-nucleotidase: PputW619_4951.
2. Guanosine <=> Guanine. Guanosine + Orthophosphate <=> Guanine + alpha-D-Ribose 1-phosphate (R02147, EC 2.4.2.1). Catalysed by purine-nucleoside/S-methyl-5'-thioadenosine phosphorylase / adenosine deaminase: PputW619_4546; purine/pyrimidine-nucleoside phosphorylase: PputW619_3567.
3. Guanine => Xanthine. Guanine + H2O <=> Xanthine + Ammonia (R01676, EC 3.5.4.3). Catalysed by guanine deaminase: PputW619_3607.
4. Xanthine => Urate. Reaction R02103 (PputW619_2856, PputW619_2855, PputW619_3604, PputW619_3605, PputW619_2854), as in step 7 of module M00958.

[Purine degradation, xanthine => urea (module M00546, partly present)]
1. Xanthine => Urate. Reaction R02103 (PputW619_2856, PputW619_2855, PputW619_3604, PputW619_3605, PputW619_2854), as in step 7 of module M00958.
2. Urate => 5-Hydroxyisourate. Reaction R02106 or R09514. No gene is listed for this step.
3. 5-Hydroxyisourate => 5-Hydroxy-2-oxo-4-ureido-2,5-dihydro-1H-imidazole-5-carboxylate. 5-Hydroxyisourate + H2O <=> 5-Hydroxy-2-oxo-4-ureido-2,5-dihydro-1H-imidazole-5-carboxylate (R06601, EC 3.5.2.17). Catalysed by 5-hydroxyisourate hydrolase: PputW619_3611.
4. 5-Hydroxy-2-oxo-4-ureido-2,5-dihydro-1H-imidazole-5-carboxylate => (S)-Allantoin. 5-Hydroxy-2-oxo-4-ureido-2,5-dihydro-1H-imidazole-5-carboxylate <=> (S)-Allantoin + CO2 (R06604, EC 4.1.1.97). Catalysed by 2-oxo-4-hydroxy-4-carboxy-5-ureidoimidazoline decarboxylase: PputW619_3613.
5. (S)-Allantoin <=> Allantoate. (S)-Allantoin + H2O <=> Allantoate (R02425, EC 3.5.2.5). Catalysed by allantoinase: PputW619_3612.
6. Allantoate <=> Urea. Reaction R02422. No gene is listed for this step.

[Further reactions]
D-Ribose 5-phosphate => 5-Phospho-alpha-D-ribose 1-diphosphate. ATP + D-Ribose 5-phosphate <=> AMP + 5-Phospho-alpha-D-ribose 1-diphosphate (R01049, EC 2.7.6.1). Catalysed by ribose-phosphate pyrophosphokinase: PputW619_4461.
1-(5'-Phosphoribosyl)-5-amino-4-imidazolecarboxamide <=> 5-Amino-4-imidazolecarboxyamide. 1-(5'-Phosphoribosyl)-5-amino-4-imidazolecarboxamide + Diphosphate <=> 5-Amino-4-imidazolecarboxyamide + 5-Phospho-alpha-D-ribose 1-diphosphate (R04378, EC 2.4.2.7). Catalysed by adenine phosphoribosyltransferase: PputW619_3584.
AMP => Adenine. AMP + H2O <=> Adenine + D-Ribose 5-phosphate (R00182, EC 3.2.2.4). Catalysed by AMP nucleosidase: PputW619_0641; pyrimidine/purine-5'-nucleotide nucleosidase: PputW619_2241.
Adenine => Hypoxanthine. Adenine + H2O <=> Hypoxanthine + Ammonia (R01244, EC 3.5.4.2). Catalysed by adenine deaminase: PputW619_4572.
Hypoxanthine => IMP. IMP + Diphosphate <=> Hypoxanthine + 5-Phospho-alpha-D-ribose 1-diphosphate (R01132, EC 2.4.2.8). Catalysed by hypoxanthine phosphoribosyltransferase: PputW619_4442.
dAMP <=> dADP. ATP + dAMP <=> ADP + dADP (R01547, EC 2.7.4.3). Catalysed by adenylate kinase: PputW619_4111.
dAMP <=> Deoxyadenosine. dAMP + H2O <=> Deoxyadenosine + Orthophosphate (R02088, EC 3.1.3.5). Catalysed by 5'-nucleotidase: PputW619_2065; 5'/3'-nucleotidase: PputW619_4055.
AMP <=> Adenine. AMP + Diphosphate <=> Adenine + 5-Phospho-alpha-D-ribose 1-diphosphate (R00190, EC 2.4.2.7). Catalysed by adenine phosphoribosyltransferase: PputW619_3584.
Adenosine <=> Adenine. Adenosine + Orthophosphate <=> Adenine + alpha-D-Ribose 1-phosphate (R01561, EC 2.4.2.1). Catalysed by purine-nucleoside/S-methyl-5'-thioadenosine phosphorylase / adenosine deaminase: PputW619_4546; purine/pyrimidine-nucleoside phosphorylase: PputW619_3567.
Xanthine => Xanthosine 5'-phosphate. Xanthosine 5'-phosphate + Diphosphate <=> Xanthine + 5-Phospho-alpha-D-ribose 1-diphosphate (R02142, EC 2.4.2.22, 2.4.2.8). Catalysed by hypoxanthine phosphoribosyltransferase: PputW619_4442; xanthine phosphoribosyltransferase: PputW619_0205.
Xanthosine 5'-phosphate => Xanthosine. Xanthosine 5'-phosphate + H2O <=> Xanthosine + Orthophosphate (R02719, EC 3.1.3.5). Catalysed by 5'-nucleotidase: PputW619_2065; 5'/3'-nucleotidase: PputW619_4055.
Xanthosine <=> Xanthine. Xanthosine + Orthophosphate <=> Xanthine + alpha-D-Ribose 1-phosphate (R02297, EC 2.4.2.1). Catalysed by purine/pyrimidine-nucleoside phosphorylase: PputW619_3567.
(S)-Allantoin <=> (R)(-)-Allantoin (R03925, EC 5.1.99.3). Catalysed by allantoin racemase: PputW619_3637.
(S)-Ureidoglycine => (S)-Ureidoglycolate. (S)-Ureidoglycine + H2O <=> (S)-Ureidoglycolate + Ammonia (R05554, EC 3.5.3.26). Catalysed by (S)-ureidoglycine aminohydrolase: PputW619_2487.
(S)-Ureidoglycolate <=> Urea + Glyoxylate. (S)-Ureidoglycolate <=> Glyoxylate + Urea (R00776, EC 4.3.2.3). Catalysed by ureidoglycolate lyase: PputW619_3614.
Urea => HCO3- + Ammonia. Urea + 2 H2O <=> HCO3- + 2 Ammonia (R13420, EC 3.5.1.5). Catalysed by urease subunit alpha: PputW619_2417; urease subunit beta: PputW619_2416; urease subunit gamma: PputW619_2415.
Carbamoyl phosphate => HCO3- + Ammonia. ATP + Ammonia + HCO3- <=> ADP + Carbamoyl phosphate + H2O (R00150, EC 2.7.2.2). Catalysed by carbamate kinase: PputW619_4225.
Oxamate => Oxalate + Ammonia. Oxamate + H2O <=> Oxalate + Ammonia (R11617, EC 3.5.1.126). Catalysed by oxamate amidohydrolase: PputW619_2160.
P1,P4-Bis(5'-adenosyl)tetraphosphate => ADP. P1,P4-Bis(5'-adenosyl)tetraphosphate + H2O <=> 2 ADP (R00125, EC 3.6.1.41). Catalysed by bis(5'-nucleosyl)-tetraphosphatase (symmetrical): PputW619_4803.
ATP => AMP. ATP + H2O <=> AMP + Diphosphate (R00087, EC 3.6.1.9). Catalysed by nucleoside triphosphate diphosphatase: PputW619_1218.
ATP => 3',5'-Cyclic AMP. ATP <=> 3',5'-Cyclic AMP + Diphosphate (R00089, EC 4.6.1.1). Catalysed by adenylate cyclase, class 1: PputW619_0250.
3',5'-Cyclic AMP => AMP. 3',5'-Cyclic AMP + H2O <=> AMP (R00191, EC 3.1.4.53). Catalysed by 3',5'-cyclic-AMP phosphodiesterase: PputW619_4709.
Guanine => GMP. GMP + Diphosphate <=> Guanine + 5-Phospho-alpha-D-ribose 1-diphosphate (R01229, EC 2.4.2.22, 2.4.2.8). Catalysed by hypoxanthine phosphoribosyltransferase: PputW619_4442; xanthine phosphoribosyltransferase: PputW619_0205.
dGTP => dGMP. dGTP + H2O <=> dGMP + Diphosphate (R01855, EC 3.6.1.-). Catalysed by XTP/dITP diphosphohydrolase: PputW619_0365.
dGMP <=> Deoxyguanosine. dGMP + H2O <=> Deoxyguanosine + Orthophosphate (R01968, EC 3.1.3.5). Catalysed by 5'-nucleotidase: PputW619_2065; 5'/3'-nucleotidase: PputW619_4055.
dGMP <=> dGDP. ATP + dGMP <=> ADP + dGDP (R02090, EC 2.7.4.8). Catalysed by guanylate kinase: PputW619_0177.
N6-Succino-2-amino-2'-deoxyadenylate => dZMP. N6-Succino-2-amino-2'-deoxyadenylate <=> dZMP + Fumarate (R12851, EC 4.3.2.2). Catalysed by adenylosuccinate lyase: PputW619_3420.
dZMP => dZDP. dZMP + ATP <=> dZDP + ADP (R12852, EC 2.7.4.8). Catalysed by guanylate kinase: PputW619_0177.
dZDP => dZTP. dZDP + ATP <=> dZTP + ADP (R12853, EC 2.7.4.6). Catalysed by nucleoside-diphosphate kinase: PputW619_4329.
dGTP => Deoxyguanosine. dGTP + H2O <=> Deoxyguanosine + Triphosphate (R01856, EC 3.1.5.1). Catalysed by dGTPase: PputW619_1621.
GTP => GMP. GTP + H2O <=> GMP + Diphosphate (R00426, EC 3.6.1.9). Catalysed by nucleoside triphosphate diphosphatase: PputW619_1218.
GTP => Guanosine 3'-diphosphate 5'-triphosphate. ATP + GTP <=> AMP + Guanosine 3'-diphosphate 5'-triphosphate (R00429, EC 2.7.6.5). Catalysed by GTP pyrophosphokinase: PputW619_1217; GTP diphosphokinase / guanosine-3',5'-bis(diphosphate) 3'-diphosphatase: PputW619_0171.
Guanosine 3'-diphosphate 5'-triphosphate <=> Guanosine 3',5'-bis(diphosphate). Guanosine 3'-diphosphate 5'-triphosphate + H2O <=> Guanosine 3',5'-bis(diphosphate) + Orthophosphate (R03409, EC 3.6.1.11, 3.6.1.40). Catalysed by exopolyphosphatase / guanosine-5'-triphosphate,3'-diphosphate pyrophosphatase: PputW619_5039.
Guanosine 3',5'-bis(diphosphate) <=> GDP. Guanosine 3',5'-bis(diphosphate) + H2O <=> GDP + Diphosphate (R00336, EC 3.1.7.2). Catalysed by GTP diphosphokinase / guanosine-3',5'-bis(diphosphate) 3'-diphosphatase: PputW619_0171.
GTP => 3',5'-Cyclic GMP. GTP <=> 3',5'-Cyclic GMP + Diphosphate (R00434, EC 4.6.1.1). Catalysed by adenylate cyclase, class 1: PputW619_0250.
IDP <=> ITP. ATP + IDP <=> ADP + ITP (R00722, EC 2.7.4.6). Catalysed by nucleoside-diphosphate kinase: PputW619_4329.
ITP => IMP. ITP + H2O <=> IMP + Diphosphate (R00720, EC 3.6.1.66). Catalysed by XTP/dITP diphosphohydrolase: PputW619_0365; nucleoside triphosphate diphosphatase: PputW619_1218.
ADP-ribose => D-Ribose 5-phosphate. ADP-ribose + H2O <=> AMP + D-Ribose 5-phosphate (R01054, EC 3.6.1.13, 3.6.1.-). Catalysed by ADP-ribose diphosphatase: PputW619_4711; ADP compounds hydrolase: PputW619_4950.
alpha-D-Ribose 1-phosphate <=> D-Ribose 5-phosphate (R01057, EC 5.4.2.2). Catalysed by phosphoglucomutase: PputW619_2971; phosphomannomutase / phosphoglucomutase: PputW619_0183, PputW619_1384.
XTP => Xanthosine 5'-phosphate. XTP + H2O <=> Xanthosine 5'-phosphate + Diphosphate (R02720, EC 3.6.1.66). Catalysed by XTP/dITP diphosphohydrolase: PputW619_0365.
dIDP <=> dITP. ATP + dIDP <=> ADP + dITP (R03530, EC 2.7.4.6). Catalysed by nucleoside-diphosphate kinase: PputW619_4329.
dITP => 2'-Deoxyinosine 5'-phosphate. dITP + H2O <=> 2'-Deoxyinosine 5'-phosphate + Diphosphate (R03531, EC 3.6.1.66). Catalysed by XTP/dITP diphosphohydrolase: PputW619_0365.
3'-AMP => Adenosine. 3'-AMP + H2O <=> Adenosine + Orthophosphate (R01562, EC 3.1.3.6). Catalysed by 5'/3'-nucleotidase: PputW619_4055.
Guanosine 3'-phosphate => Guanosine. Guanosine 3'-phosphate + H2O <=> Guanosine + Orthophosphate (R02148, EC 3.1.3.6). Catalysed by 5'/3'-nucleotidase: PputW619_4055.
Sulfate => Adenylyl sulfate. ATP + Sulfate <=> Diphosphate + Adenylyl sulfate (R00529, EC 2.7.7.4). Catalysed by bifunctional enzyme CysN/CysC: PputW619_0911; sulfate adenylyltransferase subunit 2: PputW619_0910.
Adenylyl sulfate => 3'-Phosphoadenylyl sulfate. ATP + Adenylyl sulfate <=> ADP + 3'-Phosphoadenylyl sulfate (R00509, EC 2.7.1.25). Catalysed by adenylylsulfate kinase: PputW619_0677; bifunctional enzyme CysN/CysC: PputW619_0911.

[Modules complete in this genome]
De novo purine biosynthesis, PRPP + glutamine => IMP (M00048)
Adenine ribonucleotide biosynthesis, IMP => ADP,ATP (M00049)
Guanine ribonucleotide biosynthesis, IMP => GDP,GTP (M00050)
Deoxyribonucleotide biosynthesis, ADP/GDP/CDP/UDP => dATP/dGTP/dCTP/dUTP (M00053)
PRPP biosynthesis, ribose-5P => PRPP (M00005)
Guanine ribonucleotide degradation, GMP => Urate (M00959)
Adenine ribonucleotide degradation, AMP => Urate (M00958)
